One subsystem of UTI89 (PaulineGHG/aucomana), a genome-scale metabolic model of an organism or community that the file does not name: 5 reactions and 15 genes.

1. glucokinase
   D-glucopyranose + ATP => D-glucopyranose 6-phosphate + ADP + H+  (cytosol)
   Genes: (UTI89_C3652) or (UTI89_C0670) or (UTI89_C2720) or (UTI89_C1392) or (UTI89_C1247) or (UTI89_C1781) or (UTI89_C1393)

2. glucose-6-phosphate isomerase
   D-glucopyranose 6-phosphate <=> β-D-fructofuranose 6-phosphate  (cytosol)
   Genes: UTI89_C4593

3. 6-phosphofructokinase II
   ATP + β-D-fructofuranose 6-phosphate => H+ + ADP + β-D-fructose 1,6-bisphosphate  (cytosol)
   Genes: (UTI89_C1916) or (UTI89_C4499)

4. hypothetical protein
   β-D-fructose 1,6-bisphosphate <=> glycerone phosphate + D-glyceraldehyde 3-phosphate  (cytosol)
   Genes: (UTI89_C3308) or (UTI89_C1969) or (UTI89_C2371) or (UTI89_C4203)

5. glycerol-3-phosphate dehydrogenase (NAD+)
   glycerone phosphate + NADH + H+ => sn-glycerol 3-phosphate + NAD+  (cytosol)
   Genes: UTI89_C4149

Genes: UTI89_C4149, UTI89_C1916, UTI89_C4499, UTI89_C3308, UTI89_C1969, UTI89_C2371, UTI89_C4203, UTI89_C3652, UTI89_C0670, UTI89_C2720, UTI89_C1392, UTI89_C1247, UTI89_C1781, UTI89_C1393, UTI89_C4593

Subsystem: 1,3-propanediol biosynthesis (engineered)